One subsystem of AGORA 1.03 Faecalibacterium prausnitzii A2-165, a genome-scale metabolic model of Faecalibacterium prausnitzii A2-165: 4 reactions and 3 genes.

- Adenine + 5-Phospho-alpha-D-ribose 1-diphosphate -> AMP + Diphosphate in the cytosol. Adenine Phosphoribosyltransferase (EC 2.4.2.7, 2.4.2.8), encoded by g.1372.peg.940.
- Guanine + 5-Phospho-alpha-D-ribose 1-diphosphate -> GMP + Diphosphate in the cytosol. Guanine Phosphoribosyltransferase (EC 2.4.2.22, 2.4.2.7, 2.4.2.8), encoded by g.1372.peg.2372.
- Hypoxanthine + 5-Phospho-alpha-D-ribose 1-diphosphate -> IMP + Diphosphate in the cytosol. Hypoxanthine Phosphoribosyltransferase (Hypoxanthine) (EC 2.4.2.8), encoded by g.1372.peg.2372.
- 5-Phospho-alpha-D-ribose 1-diphosphate + uracil -> Diphosphate + UMP in the cytosol. uracil phosphoribosyltransferase (EC 2.4.2.9), encoded by g.1372.peg.2000 and unknown gene.

Genes: g.1372.peg.940, g.1372.peg.2372, g.1372.peg.2000

Subsystem: Nucleotide salvage pathway